Klebsiella_pneumoniae_MGH_78578_SEED_model (yw595/SEED): Histidine Degradation
Organism: Klebsiella pneumoniae subsp. pneumoniae MGH 78578
4 reactions and 4 genes.

- L-Glutamate + Formamide => H2O + N-Formimino-L-glutamate in the cytosol. N-Formimino-L-glutamate formiminohydrolase (EC 3.5.3.8), encoded by peg.806.
- H2O + 4-Imidazolone-5-propanoate => N-Formimino-L-glutamate in the cytosol. 4-imidazolone-5-propanoate amidohydrolase (EC 3.5.2.7), encoded by peg.805.
- 4-Imidazolone-5-propanoate <=> H2O + Urocanate in the cytosol. 4,5-Dihydro-4-oxo-5-imidazolepropanoate hydro-lyase (EC 4.2.1.49), encoded by peg.808.
- L-Histidine => NH3 + Urocanate in the cytosol. L-Histidine ammonia-lyase (EC 4.3.1.3), encoded by peg.809.